Organism: Bos taurus
Category: Metabolic

## Summary
A triglyceride (TG, triacylglycerol, TAG, or triacylglyceride) is an ester derived from glycerol and three fatty acids. Triglycerides are the main constituents of body fat in humans and other animals, as well as vegetable fat. They are also present in the blood to enable the bidirectional transference of adipose fat and blood glucose from the liver, and are a major component of human skin oils (Wikipedia). De novo biosynthesis of triglycerides is also known as the phosphatidic acid pathway, and it is mainly associated with the liver and adipose tissue. All membrane-localized enzymes are coloured dark green in the image. First, dihydroxyacetone phosphate (or glycerone phosphate) from glycolysis is used by the cytosolic enzyme glycerol-3-phosphate dehydrogenase [NAD(+)] to synthesize sn-glycerol 3-phosphate. Second, the mitochondrial outer membrane enzyme glycerol-3-phosphate acyltransferase esterifies an acyl-group to the sn-1 position of sn-glycerol 3-phosphate to form 1-acyl-sn-glycerol 3-phosphate (lysophosphatidic acid or LPA). The next three steps are localized to the endoplasmic reticulum membrane. The enzyme 1-acyl-sn-glycerol-3-phosphate acyltransferase converts LPA into phosphatidic acid (1,2-diacyl-sn-glycerol 3-phosphate) by esterifying an acyl-group to the sn-2 position of the glycerol backbone. Next, magnesium-dependent phosphatidate phosphatase catalyzes the conversion of phosphatidic acid into diacylglycerol. Last, the enzyme diacylglycerol O-acyltransferase synthesizes triacylglycerol from diacylglycerol and a fatty acyl-CoA.

## Reactions
1. NADH + Dihydroxyacetone phosphate + Hydrogen Ion => NAD + Glycerol 3-phosphate; catalysed by Glycerol-3-phosphate dehydrogenase [NAD(+)], cytoplasmic (GPD1)
2. Palmityl-CoA + Glycerol 3-phosphate => Coenzyme A + LPA(16:0/0:0); catalysed by Dihydroxyacetone phosphate acyltransferase (GNPAT)
3. Transport: LPA(16:0/0:0) [Mitochondrial Outer Membrane] => LPA(16:0/0:0) [Endoplasmic Reticulum Membrane]
4. LPA(16:0/0:0) + cis-Vaccenoyl-CoA => Coenzyme A + PA(16:0/18:1(11Z)); catalysed by 1-acyl-sn-glycerol-3-phosphate acyltransferase alpha (AGPAT1)
5. Water + PA(16:0/18:1(11Z)) => DG(16:0/18:1(11Z)/0:0) + Phosphate; catalysed by Lipin 1 (LPIN1)
6. DG(16:0/18:1(11Z)/0:0) + Gondoyl-CoA => Coenzyme A + TG(16:0/18:1(11Z)/20:1(11Z)); catalysed by Diacylglycerol O-acyltransferase 1 (DGAT1)

## Linked pathways
Glycolysis via Dihydroxyacetone phosphate

## Proteins
Glycerol-3-phosphate dehydrogenase [NAD(+)], cytoplasmic (GPD1, Q5EA88); Dihydroxyacetone phosphate acyltransferase (GNPAT, A4IF87); Lipin 1 (LPIN1, E1BPE8); Diacylglycerol O-acyltransferase 1 (DGAT1, Q8MK44); 1-acyl-sn-glycerol-3-phosphate acyltransferase alpha (AGPAT1, Q95JH2)

## Metabolites
Coenzyme A; DG(16:0/18:1(11Z)/0:0); Dihydroxyacetone phosphate; Glycerol 3-phosphate; Gondoyl-CoA; Hydrogen Ion; LPA(16:0/0:0); NAD; NADH; PA(16:0/18:1(11Z)); Palmityl-CoA; Phosphate; TG(16:0/18:1(11Z)/20:1(11Z)); Water; cis-Vaccenoyl-CoA

Pathway: De Novo Triacylglycerol Biosynthesis TG(16:0/18:1(11Z)/20:1(11Z)) (SMP0073953, PW074969)